iQY1018 (faepimnipa/GEMs_bacteria): Exchange and demand reactions
Organism: an organism or community that the file does not name
140 reactions.

Boundary reactions, cytosol, leaves the system: methylthioribulose-1-phosphate; p-Cresol; 5'-Deoxyadenosine; glycogen(n-1); N2; Biomass.

Boundary reactions, extracellular space, leaves the system: biomass; met-L-ala-L; Citrate-Mg; L-Valine; Ala-Leu; Thyminose; Gly-Cys; L-methionine R-oxide; Choline; L-Glutamate; Vitamin B12; Gly-Tyr; L-Lysine; Fumarate; Spermidine; Dulcose; Butyrate; L-Proline; L-Histidine; Cys-Gly; ala-L-glu-L; L-Methionine; (R)-3-Hydroxybutanoate; gly-asp-L; D-Fructose; L-Malate; Salicin; H2S2O3; L-Phenylalanine; Ala-His; Acetoacetate; Nicotinamide ribonucleotide; Gly-Leu; D-Ribose; L-Aspartate; Aminoethanol; ala-L-asp-L; GLCN; Maltohexaose; D-Mannitol; Glycerol; Ornithine; Ala-Gln; L-Isoleucine; ocdca; L-Leucine; HYXN; Succinate; gly-glu-L; GLUM; PPi; Gly-Gln; gly-asn-L; Cd2+; Amylotriose; Cytosine; L-Lactate; L-Methionine S-oxide; L-Arginine; Palmitate; L-alanylglycine; N-Acetyl-D-glucosamine; L-Tryptophan; Nitrate; Gly-Met; Uracil; TRHL; Sucrose; Malonate; Maltose; Gly-Phe; Urea; Putrescine; Vitamin B12r; ala-L-Thr-L; Myristic acid; D-Methionine; gly-pro-L; Ursin; L-Tyrosine; D-Lactate; Menaquinone 7; Thiamine phosphate; Folate; Propionate; Acetate; Citrate; Glycolate; 2-Oxoglutarate; 2-Hydroxybutyrate; Formate; D-Malate; H+; 3-O-alpha-D-Glucopyranosyl-D-fructose; alpha-D-galactoside galactohydrolase; Melibiose; D-Gal; N-Acetyl-D-mannosamine; D-Fucose; L-Fucose; D-Lyxitol; L-Inositol; D-Serine; 5-Oxoproline; D-Galactono-1,4-lactone; GABA; galacturonate; Glucuronate; D-fructose-6-phosphate; D-Alanine; Inosine; L-Alanine; L-Asparagine.

Boundary reactions, extracellular space, both ways: Mg; Na+; K+; Zn2+; Phosphate; Sulfate; D-Glucose; H2O; NH3; Fe2+; Cl-; Hg2+; Cbl; Cu2+; Pb; Co2+; fe3; CO2; O2; Ca2+; Mn2+.

Boundary reactions, cytosol, both ways: H+.